Biosynthesis of nucleotide sugars - Pseudoalteromonas shioyasakiensis
KEGG pathway psho01250
Organism: Pseudoalteromonas shioyasakiensis (Prokaryotes > Bacteria > other Gammaproteobacteria > Pseudoalteromonas)
The steps and any description are KEGG's general ones. This genome's genes are matched to them by orthology.
Class: Pathway map

[CMP-KDO biosynthesis, ribulose-5P => CMP-KDO (module M00063, complete in this genome)]
Step 1: D-Ribulose 5-phosphate => D-Arabinose 5-phosphate. D-Arabinose 5-phosphate <=> D-Ribulose 5-phosphate (R01530, EC 5.3.1.13). Catalysed by arabinose-5-phosphate isomerase: KQ246_16445.
Step 2: D-Arabinose 5-phosphate => 3-Deoxy-D-manno-octulosonate 8-phosphate. 3-Deoxy-D-manno-octulosonate 8-phosphate + Orthophosphate <=> Phosphoenolpyruvate + D-Arabinose 5-phosphate + H2O (R03254, EC 2.5.1.55). Catalysed by 2-dehydro-3-deoxyphosphooctonate aldolase (KDO 8-P synthase): kdsA (KQ246_07830).
Step 3: 3-Deoxy-D-manno-octulosonate 8-phosphate => 3-Deoxy-D-manno-octulosonate. 3-Deoxy-D-manno-octulosonate 8-phosphate + H2O <=> 3-Deoxy-D-manno-octulosonate + Orthophosphate (R03350, EC 3.1.3.45). Catalysed by 3-deoxy-D-manno-octulosonate 8-phosphate phosphatase (KDO 8-P phosphatase): kdsC (KQ246_16440).
Step 4: 3-Deoxy-D-manno-octulosonate => CMP-3-deoxy-D-manno-octulosonate. CTP + 3-Deoxy-D-manno-octulosonate <=> Diphosphate + CMP-3-deoxy-D-manno-octulosonate (R03351, EC 2.7.7.38). Catalysed by 3-deoxy-manno-octulosonate cytidylyltransferase (CMP-KDO synthetase): kdsB (KQ246_06055).

[GDP-DDmanHep biosynthesis, sedoheptulose-7P => GDP-DDmanHep (module M01028, complete in this genome)]
Step 1: Sedoheptulose 7-phosphate <=> D-glycero-alpha-D-manno-Heptose 7-phosphate (R09769, EC 5.3.1.28). Catalysed by D-sedoheptulose 7-phosphate isomerase: KQ246_11310.
Step 2: D-glycero-alpha-D-manno-Heptose 7-phosphate => D-glycero-alpha-D-manno-Heptose 1,7-bisphosphate. D-glycero-alpha-D-manno-Heptose 7-phosphate + ATP <=> D-glycero-alpha-D-manno-Heptose 1,7-bisphosphate + ADP (R09770, EC 2.7.1.168). Catalysed by D-glycero-alpha-D-manno-heptose-7-phosphate kinase: KQ246_01935.
Step 3: D-glycero-alpha-D-manno-Heptose 1,7-bisphosphate => D-glycero-alpha-D-manno-Heptose 1-phosphate. D-glycero-alpha-D-manno-Heptose 1,7-bisphosphate + H2O <=> D-glycero-alpha-D-manno-Heptose 1-phosphate + Orthophosphate (R09771, EC 3.1.3.83). Catalysed by D-glycero-D-manno-heptose 1,7-bisphosphate phosphatase: gmhB (KQ246_11290).
Step 4: D-glycero-alpha-D-manno-Heptose 1-phosphate => GDP-D-glycero-alpha-D-manno-heptose. D-glycero-alpha-D-manno-Heptose 1-phosphate + GTP <=> GDP-D-glycero-alpha-D-manno-heptose + Diphosphate (R09772, EC 2.7.7.71). Catalysed by D-glycero-alpha-D-manno-heptose 1-phosphate guanylyltransferase: KQ246_01930.

[UDP-ManNAcA biosynthesis, UDP-GlcNAc => UDP-ManNAcA (module M01014, complete in this genome)]
Step 1: UDP-N-acetyl-alpha-D-glucosamine <=> UDP-N-acetyl-D-mannosamine (R00420, EC 5.1.3.14). Catalysed by UDP-N-acetylglucosamine 2-epimerase (non-hydrolysing): wecB (KQ246_12260).
Step 2: UDP-N-acetyl-D-mannosamine => UDP-N-acetyl-D-mannosaminouronate. UDP-N-acetyl-D-mannosamine + 2 NAD+ + H2O <=> UDP-N-acetyl-D-mannosaminouronate + 2 NADH + 2 H+ (R03317, EC 1.1.1.336). Catalysed by UDP-N-acetyl-D-mannosaminuronic acid dehydrogenase: wecC (KQ246_12265).

[ADP-LDmanHep biosynthesis, sedoheptulose-7P => ADP-LDmanHep (module M00064, partly present)]
Step 1: Sedoheptulose 7-phosphate <=> D-glycero-beta-D-manno-Heptose 7-phosphate (R05645, EC 5.3.1.28). Catalysed by D-sedoheptulose 7-phosphate isomerase: KQ246_11310.
Step 2: D-glycero-beta-D-manno-Heptose 7-phosphate => D-glycero-beta-D-manno-Heptose 1,7-bisphosphate. ATP + D-glycero-beta-D-manno-Heptose 7-phosphate <=> ADP + D-glycero-beta-D-manno-Heptose 1,7-bisphosphate (R05646, EC 2.7.1.167). Catalysed by D-beta-D-heptose 7-phosphate kinase / D-beta-D-heptose 1-phosphate adenosyltransferase: hldE (KQ246_11305).
Step 3: D-glycero-beta-D-manno-Heptose 1,7-bisphosphate => D-glycero-beta-D-manno-Heptose 1-phosphate. D-glycero-beta-D-manno-Heptose 1,7-bisphosphate + H2O <=> D-glycero-beta-D-manno-Heptose 1-phosphate + Orthophosphate (R05647, EC 3.1.3.82). Catalysed by D-glycero-D-manno-heptose 1,7-bisphosphate phosphatase: gmhB.
Step 4: D-glycero-beta-D-manno-Heptose 1-phosphate => ADP-D-glycero-beta-D-manno-heptose. ATP + D-glycero-beta-D-manno-Heptose 1-phosphate <=> Diphosphate + ADP-D-glycero-beta-D-manno-heptose (R05644, EC 2.7.7.70). Catalysed by D-beta-D-heptose 7-phosphate kinase / D-beta-D-heptose 1-phosphate adenosyltransferase: hldE.
Step 5: ADP-D-glycero-beta-D-manno-heptose => ADP-L-glycero-beta-D-manno-heptose. Reaction R05176. No gene is listed for this step.

[UDP-MurNAc biosynthesis, anhMurNAc => UDP-MurNAc (module M00996, partly present)]
Step 1: 1,6-Anhydro-N-acetyl-beta-muramate => N-Acetylmuramic acid 6-phosphate. ATP + 1,6-Anhydro-N-acetyl-beta-muramate + H2O <=> ADP + N-Acetylmuramic acid 6-phosphate (R12755, EC 2.7.1.170). Catalysed by anhydro-N-acetylmuramic acid kinase: KQ246_19740.
Step 2: N-Acetylmuramic acid 6-phosphate => N-Acetylmuramate. N-Acetylmuramic acid 6-phosphate + H2O <=> N-Acetylmuramate + Orthophosphate (R11785, EC 3.1.3.105). Catalysed by N-acetyl-D-muramate 6-phosphate phosphatase: KQ246_05945.
Step 3: N-Acetylmuramate => N-Acetylmuramic acid alpha-1-phosphate. Reaction R11024. No gene is listed for this step.
Step 4: N-Acetylmuramic acid alpha-1-phosphate => UDP-N-acetylmuramate. N-Acetylmuramic acid alpha-1-phosphate + UTP <=> UDP-N-acetylmuramate + Diphosphate (R11025, EC 2.7.7.99). Catalysed by N-acetyl-alpha-D-muramate 1-phosphate uridylyltransferase: KQ246_00035.

[UDP-Glc biosynthesis, Glc => UDP-Glc (module M00549, partly present)]
Step 1: alpha-D-Glucose => alpha-D-Glucose 6-phosphate. ATP + alpha-D-Glucose <=> ADP + alpha-D-Glucose 6-phosphate (R01786, EC 2.7.1.2). Catalysed by glucokinase: glk (KQ246_06440).
Step 2: alpha-D-Glucose 6-phosphate => D-Glucose 1-phosphate. Reaction R00959. No gene is listed for this step.
Step 3: D-Glucose 1-phosphate => UDP-glucose. UTP + D-Glucose 1-phosphate <=> Diphosphate + UDP-glucose (R00289, EC 2.7.7.9). Catalysed by UTP--glucose-1-phosphate uridylyltransferase: galU (KQ246_01665), galU (KQ246_12205).

[dTDP-L-Rha biosynthesis, Glc-1P => dTDP-L-Rha (module M00793, partly present)]
Step 1: D-Glucose 1-phosphate => dTDP-glucose. dTTP + D-Glucose 1-phosphate <=> Diphosphate + dTDP-glucose (R02328, EC 2.7.7.24). Catalysed by glucose-1-phosphate thymidylyltransferase: rfbA (KQ246_12300).
Step 2: dTDP-glucose => dTDP-4-oxo-6-deoxy-D-glucose. dTDP-glucose <=> dTDP-4-oxo-6-deoxy-D-glucose + H2O (R06513, EC 4.2.1.46). Catalysed by dTDP-glucose 4,6-dehydratase: rfbB (KQ246_12305).
Step 3: dTDP-4-oxo-6-deoxy-D-glucose => dTDP-4-dehydro-beta-L-rhamnose. Reaction R06514. No gene is listed for this step.
Step 4: dTDP-4-dehydro-beta-L-rhamnose => dTDP-L-rhamnose. Reaction R02777. No gene is listed for this step.

[Further reactions]
UDP-N-acetyl-alpha-D-glucosamine => UDP-2-acetamido-2,6-dideoxy-beta-L-arabino-hexos-4-ulose. UDP-N-acetyl-alpha-D-glucosamine <=> UDP-2-acetamido-2,6-dideoxy-beta-L-arabino-hexos-4-ulose + H2O (R09697, EC 4.2.1.115). Catalysed by UDP-N-acetylglucosamine 4,6-dehydratase: pseB (KQ246_01990).
D-Glucosamine 6-phosphate => alpha-D-Glucosamine 1-phosphate. alpha-D-Glucosamine 1-phosphate <=> D-Glucosamine 6-phosphate (R02060, EC 5.4.2.10). Catalysed by phosphoglucosamine mutase: glmM (KQ246_08215).
UDP-N-acetyl-3-(1-carboxyvinyl)-D-glucosamine => UDP-N-acetylmuramate. UDP-N-acetylmuramate + NAD+ <=> UDP-N-acetyl-3-(1-carboxyvinyl)-D-glucosamine + NADH + H+ (R03191, EC 1.3.1.98). Catalysed by UDP-N-acetylmuramate dehydrogenase: murB (KQ246_13340).
UDP-N-acetyl-3-(1-carboxyvinyl)-D-glucosamine => UDP-N-acetylmuramate. UDP-N-acetylmuramate + NADP+ <=> UDP-N-acetyl-3-(1-carboxyvinyl)-D-glucosamine + NADPH + H+ (R03192, EC 1.3.1.98). Catalysed by UDP-N-acetylmuramate dehydrogenase: murB.
GDP-4-dehydro-6-deoxy-D-mannose => GDP-4-dehydro-3,6-dideoxy-alpha-D-mannose. GDP-4-dehydro-6-deoxy-D-mannose + L-Glutamate <=> GDP-4-dehydro-3,6-dideoxy-alpha-D-mannose + 2-Oxoglutarate + Ammonia (R11409, EC 4.2.1.168). Catalysed by GDP-4-dehydro-6-deoxy-alpha-D-mannose 3-dehydratase: KQ246_01880.
N-Acetyl-D-glucosamine => N-Acetyl-D-glucosamine 6-phosphate. ATP + N-Acetyl-D-glucosamine <=> ADP + N-Acetyl-D-glucosamine 6-phosphate (R01201, EC 2.7.1.59). Catalysed by N-acetylglucosamine kinase: KQ246_12005.
GDP-4-dehydro-6-deoxy-D-mannose => GDP-L-fucose. GDP-L-fucose + NADP+ <=> GDP-4-dehydro-6-deoxy-D-mannose + NADPH + H+ (R05692, EC 1.1.1.271). Catalysed by GDP-L-fucose synthase: KQ246_01890.
UDP-glucose <=> UDP-alpha-D-galactose (R00291, EC 5.1.3.2). Catalysed by UDP-glucose 4-epimerase: galE (KQ246_16200).
alpha-D-Glucose 6-phosphate <=> D-Fructose 6-phosphate (R13199, EC 5.3.1.9). Catalysed by glucose-6-phosphate isomerase: pgi (KQ246_03120).
D-Fructose => D-Fructose 6-phosphate. ATP + D-Fructose <=> ADP + D-Fructose 6-phosphate (R00760, EC 2.7.1.4). Catalysed by fructokinase: KQ246_18005.

[Modules complete in this genome]
CMP-KDO biosynthesis, ribulose-5P => CMP-KDO (M00063)
GDP-DDmanHep biosynthesis, sedoheptulose-7P => GDP-DDmanHep (M01028)
UDP-ManNAcA biosynthesis, UDP-GlcNAc => UDP-ManNAcA (M01014)
